One subsystem of AGORA2 Escherichia coli KTE93, a genome-scale metabolic model of Escherichia coli KTE93, version 2.01: 4 reactions and 9 genes.

reaction | equation | compartment | EC | gene rule | PMID
geranyl-diphosphate diphosphate-lyase [(3R)-linalool-forming] | Geranyl diphosphate + H2O ⇌ (3R)-Linalool + Diphosphate | cytosol | - | A1WE_RS16665 or WP_001295939.1 | -
geranial:NAD+ oxidoreductase | H2O + NAD+ + trans-Citral ⇌ Geranic acid + 2 H+ + NADH | cytosol | - | A1WE_RS04600 or WP_001289178.1 or WP_000799949.1 | -
3-hydroxy-5-methylhex-4-enoyl-CoA:NAD+ oxidoreductase | 3-Hydroxy-5-methylhex-4-enoyl-CoA + NAD+ ⇌ 5-Methyl-3-oxo-4-hexenoyl-CoA + H+ + NADH | cytosol | - | A1WE_RS02455 or A1WE_RS10460 | -
3-hydroxy-3-(4-methylpent-3-en-1-yl)glutaryl-CoA acetate-lyase | 3-Hydroxy-3-(4-methylpent-3-en-1-yl)glutaryl-CoA ⇌ 7-Methyl-3-oxo-6-octenoyl-CoA + Acetate | cytosol | - | WP_000224714.1 or A1WE_RS05700 | -

Genes: A1WE_RS16665, WP_001295939.1, A1WE_RS04600, WP_001289178.1, WP_000799949.1, A1WE_RS02455, A1WE_RS10460, WP_000224714.1, A1WE_RS05700

Subsystem: Geraniol degradation